One subsystem of AGORA2 Enterococcus faecium E1575, a genome-scale metabolic model of Enterococcus faecium E1575, version 2.01: 4 reactions and 5 genes.

reaction | equation | compartment | EC | gene rule | PMID
Alanyl Aminopeptidase (Cys-Gly) | L-cysteinylglycine + H2O -> L-cysteine + Glycine | cytosol | 3.4.11.1, 3.4.11.2, 3.4.11.23, 3.4.13.-, 3.4.13.18 | OI9_RS06630 or OI9_RS06865 or OI9_RS18800 | -
Gamma-Glutamylcysteine Synthetase | ATP + L-cysteine + L-glutamate -> ADP + gamma-L-Glutamyl-L-cysteine + H+ + phosphate | cytosol | 6.3.2.2 | OI9_RS14115 | -
Glutathione Synthetase | ATP + gamma-L-Glutamyl-L-cysteine + Glycine -> ADP + Reduced glutathione + H+ + phosphate | cytosol | 6.3.2.3 | OI9_RS14115 | -
glutathione disulfide reductase | 2 Reduced glutathione + NADP+ <-> Oxidized glutathione + H+ + NADPH | cytosol | 1.8.1.7 | OI9_RS16100 | -

Subsystem: Glutathione metabolism